ABC transporters in The Consensus Genome-Scale Metabolic Model of Yeast
Subsystem of yHMPu5000034710_Kluyveromyces_dobzhanskii (Yeast-Species-GEMs, models), a genome-scale metabolic model of The Consensus Genome-Scale Metabolic Model of Yeast. It holds 10 reactions and 2 genes.

- ATP [cytoplasm] + H2O [cytoplasm] + lauroyl-CoA [cytoplasm] → ADP [cytoplasm] + H+ [cytoplasm] + lauroyl-CoA [peroxisome] + phosphate [cytoplasm]. fatty acyl-CoA transport via ABC system (C12:0), encoded by PXA2 and PXA1.
- ATP [cytoplasm] + H2O [cytoplasm] + myristoyl-CoA [cytoplasm] → ADP [cytoplasm] + H+ [cytoplasm] + myristoyl-CoA [peroxisome] + phosphate [cytoplasm]. fatty acyl-CoA transport via ABC system (C14:0), encoded by PXA2 and PXA1.
- ATP [cytoplasm] + H2O [cytoplasm] + palmitoyl-CoA [cytoplasm] → ADP [cytoplasm] + H+ [cytoplasm] + palmitoyl-CoA [peroxisome] + phosphate [cytoplasm]. fatty acyl-CoA transport via ABC system (C16:0), encoded by PXA2 and PXA1.
- ATP [cytoplasm] + H2O [cytoplasm] + palmitoleoyl-CoA(4-) [cytoplasm] → ADP [cytoplasm] + H+ [cytoplasm] + phosphate [cytoplasm] + palmitoleoyl-CoA(4-) [peroxisome]. fatty acyl-CoA transport via ABC system (C16:1), encoded by PXA2 and PXA1.
- ATP [cytoplasm] + H2O [cytoplasm] + stearoyl-CoA [cytoplasm] → ADP [cytoplasm] + H+ [cytoplasm] + phosphate [cytoplasm] + stearoyl-CoA [peroxisome]. fatty acyl-CoA transport via ABC system (C18:0), encoded by PXA2 and PXA1.
- ATP [cytoplasm] + H2O [cytoplasm] + oleoyl-CoA [cytoplasm] → ADP [cytoplasm] + H+ [cytoplasm] + oleoyl-CoA [peroxisome] + phosphate [cytoplasm]. fatty acyl-CoA transport via ABC system (C18:1), encoded by PXA2 and PXA1.
- ATP [cytoplasm] + H2O [cytoplasm] + icosanoyl-CoA [cytoplasm] → ADP [cytoplasm] + H+ [cytoplasm] + phosphate [cytoplasm] + icosanoyl-CoA [peroxisome]. fatty acyl-CoA transport via ABC system (C20:0), encoded by PXA2 and PXA1.
- ATP [cytoplasm] + H2O [cytoplasm] + docosanoyl-CoA [cytoplasm] → ADP [cytoplasm] + H+ [cytoplasm] + phosphate [cytoplasm] + docosanoyl-CoA [peroxisome]. fatty acyl-CoA transport via ABC system (C22:0), encoded by PXA2 and PXA1.
- ATP [cytoplasm] + H2O [cytoplasm] + tetracosanoyl-CoA [cytoplasm] → ADP [cytoplasm] + H+ [cytoplasm] + phosphate [cytoplasm] + tetracosanoyl-CoA [peroxisome]. fatty acyl-CoA transport via ABC system (C24:0), encoded by PXA2 and PXA1.
- ATP [cytoplasm] + H2O [cytoplasm] + hexacosanoyl-CoA [cytoplasm] → ADP [cytoplasm] + H+ [cytoplasm] + hexacosanoyl-CoA [peroxisome] + phosphate [cytoplasm]. fatty acyl-CoA transport via ABC system (C26:0), encoded by PXA2 and PXA1.